drosopterin and aurodrosopterin biosynthesis in an organism or community that the file does not name
Subsystem of filtered-Reactions.tbl (DriesClose/Validation-PaRMMoSaHN), a genome-scale metabolic model of an organism or community that the file does not name. It holds 5 reactions and 1 gene.

1. GTP 7,8-8,9-dihydrolase, EC 3.5.4.16
   H2O + GTP -> 2 H+ + Formate + 7,8-Dihydroneopterin 3'-triphosphate  (cytosol)
   Genes: EABAIN_06155
   KEGG R00424; MetaNetX MNXR100453

2. formamidopyrimidine nucleoside triphosphate amidohydrolase, EC 3.5.4.16
   H2O + Formamidopyrimidine nucleoside triphosphate <-> H+ + Formate + 2,5-Diaminopyrimidine nucleoside triphosphate  (cytosol)
   Genes: EABAIN_06155
   MetaNetX MNXR105382

3. 2,5-Diaminopyrimidine nucleoside triphosphate mutase, EC 3.5.4.16
   2,5-Diaminopyrimidine nucleoside triphosphate <-> 2,5-Diamino-6-(5'-triphosphoryl-3',4'-trihydroxy-2'-oxopentyl)- amino-4-oxopyrimidine  (cytosol)
   Genes: EABAIN_06155
   KEGG R05048; MetaNetX MNXR105383

4. 2-Amino-4-hydroxy-6-(erythro-1,2,3-trihydroxypropyl) dihydropteridine triphosphate hydrolase, EC 3.5.4.16
   2,5-Diamino-6-(5'-triphosphoryl-3',4'-trihydroxy-2'-oxopentyl)- amino-4-oxopyrimidine -> H2O + 7,8-Dihydroneopterin 3'-triphosphate  (cytosol)
   Genes: EABAIN_06155
   KEGG R04639; MetaNetX MNXR105370

5. GTP 8,9-hydrolase, EC 3.5.4.16
   H2O + GTP -> H+ + Formamidopyrimidine nucleoside triphosphate  (cytosol)
   Genes: EABAIN_06155
   MetaNetX MNXR105308